One subsystem of AGORA 1.03 Clostridium celatum DSM 1785, a genome-scale metabolic model of Clostridium celatum DSM 1785: 12 reactions and 21 genes.

- L-Arogenate + H+ => CO2 + H2O + L-phenylalanine in the cytosol. L-Arogenate hydro-lyase (EC 4.2.1.51, 4.2.1.91), encoded by g.32222.CDS.252.
- 2-Oxoglutarate + L-phenylalanine <=> L-glutamate(1-) + keto-phenylpyruvate in the cytosol. Phenylalanine Transaminase (EC 2.6.1.1, 2.6.1.5, 2.6.1.57), encoded by 545697.3.peg.2525.
- D-Erythrose 4-phosphate + H2O + Phosphoenolpyruvate => 2-Dehydro-3-deoxy-D-arabino-heptonate 7-phosphate + phosphate in the cytosol. 3-deoxy-D-arabino-heptulosonate 7-phosphate synthetase (EC 2.5.1.54), encoded by g.32222.CDS.1785 or g.32222.CDS.1720 or g.32222.CDS.1792.
- 2-Dehydro-3-deoxy-D-arabino-heptonate 7-phosphate => 3-Dehydroquinate + phosphate in the cytosol. 3-dehydroquinate synthase (EC 4.2.3.4), encoded by g.32222.CDS.1576.
- 3-Dehydroquinate => 3-Dehydroshikimate + H2O in the cytosol. 3-dehydroquinate dehydratase, irreversible (EC 4.2.1.10), encoded by g.32222.CDS.1568.
- 3-Dehydroshikimate + H+ + NADPH <=> NADP+ + Shikimate in the cytosol. shikimate dehydrogenase (EC 1.1.1.25, 1.1.1.282), encoded by ((g.32222.CDS.1832)) or ((g.32222.CDS.1893 or g.32222.CDS.1015)).
- ATP + Shikimate => ADP + H+ + Shikimate 5-phosphate in the cytosol. shikimate kinase (EC 2.7.1.71), encoded by 545697.3.peg.1894.
- Phosphoenolpyruvate + Shikimate 5-phosphate <=> 5-O-(1-Carboxyvinyl)-3-phosphoshikimate + phosphate in the cytosol. 3-phosphoshikimate 1-carboxyvinyltransferase (EC 2.5.1.19), encoded by 545697.3.peg.1889.
- 5-O-(1-Carboxyvinyl)-3-phosphoshikimate => chorismate + phosphate in the cytosol. chorismate synthase (EC 4.2.3.5), encoded by 545697.3.peg.1890 or 545697.3.peg.1891.
- chorismate => Prephenate in the cytosol. chorismate mutase (EC 5.4.99.5), encoded by 545697.3.peg.1892.
- L-Arogenate + Oxaloacetate <=> L-aspartate(1-) + Prephenate in the cytosol. L-arogenate:2-oxoglutarate aminotransferase, encoded by 545697.3.peg.1326 or 545697.3.peg.1424 or 545697.3.peg.2185 or 545697.3.peg.232 or 545697.3.peg.233 or 545697.3.peg.2525 or 545697.3.peg.3358.
- H+ + Prephenate => CO2 + H2O + keto-phenylpyruvate in the cytosol. prephenate dehydratase (EC 4.2.1.51, 4.2.1.91), encoded by 545697.3.peg.1892.

Subsystem: Phenylalanine metabolism